Transport, extracellular in Bacillus cereus AH1273 (part 1 of 2)
Subsystem of AGORA2 Bacillus cereus AH1273, a genome-scale metabolic model of Bacillus cereus AH1273, version 2.01. It holds 193 reactions and 208 genes.

reaction | equation | compartment | EC | gene rule | PMID
meso-2,6-Diaminoheptanedioate transport via proton symport, reversible | meso-2,6-Diaminoheptanedioate [extracellular space] + H+ [extracellular space] <-> meso-2,6-Diaminoheptanedioate [cytosol] + H+ [cytosol] | several | - | - | -
2-Hydroxyphenylacetate transport in via proton symport reversible | 2-Hydroxyphenylacetate [extracellular space] + H+ [extracellular space] <-> 2-Hydroxyphenylacetate [cytosol] + H+ [cytosol] | several | - | - | -
2-Oxobutanoate transport via proton symport, reversible | 2-Oxobutanoate [extracellular space] + H+ [extracellular space] <-> 2-Oxobutanoate [cytosol] + H+ [cytosol] | several | - | - | -
3-Hydroxyphenylacetate transport in via proton symport reversible | 3-Hydroxyphenylacetate [extracellular space] + H+ [extracellular space] <-> 3-Hydroxyphenylacetate [cytosol] + H+ [cytosol] | several | - | - | -
(3,4-dihydroxyphenyl)acetate transport in via proton symport reversible | (3,4-dihydroxyphenyl)acetate [extracellular space] + H+ [extracellular space] <-> (3,4-dihydroxyphenyl)acetate [cytosol] + H+ [cytosol] | several | - | - | -
5-aminosalicylic acid permease | 5-Aminosalicylic Acid (Mesalamine) [extracellular space] <-> 5-Aminosalicylic Acid (Mesalamine) [cytosol] | several | - | - | -
5-Fluorouracil transport via Faciliated Diffusion | 5-Fluorouracil [extracellular space] <-> 5-Fluorouracil [cytosol] | several | - | 526994.3.2601.peg | -
Transport of 4-Aminobutyrate  via Proton Symport, Reversible | 4-Aminobutanoate [extracellular space] + H+ [extracellular space] <-> 4-Aminobutanoate [cytosol] + H+ [cytosol] | several | - | BCERE0030_RS17210 | -
N-Acetyl-5-Aminosalicylic Acid permease | N-Acetyl-5-Aminosalicylic Acid [cytosol] <-> N-Acetyl-5-Aminosalicylic Acid [extracellular space] | several | - | - | -
Acetoacetate Transport via Proton Symport | Acetoacetate [extracellular space] + H+ [extracellular space] <-> Acetoacetate [cytosol] + H+ [cytosol] | several | - | BCERE0030_RS15190 | -
Acetaldehyde Reversible Transport | Acetaldehyde [extracellular space] <-> Acetaldehyde [cytosol] | several | - | - | -
N-Acetyl-D-glucosamine transport via PEP:Pyr PTS | N-acetyl-D-glucosamine [extracellular space] + Phosphoenolpyruvate [cytosol] -> N-acetyl-D-glucosamine 6-phosphate(2-) [cytosol] + Pyruvate [cytosol] | several | 2.7.1.69 | (BCERE0030_RS18860 or BCERE0030_RS02180) and BCERE0030_RS18710 and (BCERE0030_RS02180 or BCERE0030_RS18860) and unknown gene | -
Transport of Pyruvate Reversible via Proton Symport | H+ [extracellular space] + Pyruvate [extracellular space] <-> H+ [cytosol] + Pyruvate [cytosol] | several | - | - | -
N-Acetylisoniazid permease | N-Acetylisoniazid [cytosol] <-> N-Acetylisoniazid [extracellular space] | several | - | - | -
R acetoin diffusion | (R)-Acetoin [extracellular space] <-> (R)-Acetoin [cytosol] | several | - | - | -
acetate transporter | Acetate [extracellular space] <-> Acetate [cytosol] | several | - | - | -
Adenosine Transport Cnt3 | Adenosine [extracellular space] + H+ [extracellular space] <-> Adenosine [cytosol] + H+ [cytosol] | several | - | - | -
L-alanyl-L-aspartate transport via ABC system | L-alanyl-L-aspartate [extracellular space] + ATP [cytosol] + H2O [cytosol] -> ADP [cytosol] + L-alanyl-L-aspartate [cytosol] + H+ [cytosol] + phosphate [cytosol] | several | - | (BCERE0030_RS01005 or BCERE0030_RS05695 or BCERE0030_RS27675 or BCERE0030_RS01175) or (BCERE0030_RS03765 or BCERE0030_RS00995 or BCERE0030_RS10725 or BCERE0030_RS27665 or BCERE0030_RS11280 or BCERE0030_RS01165 or BCERE0030_RS05685) or (BCERE0030_RS05690 or BCERE0030_RS01170 or BCERE0030_RS27670 or BCERE0030_RS01000 or BCERE0030_RS02955) or BCERE0030_RS29335 or (BCERE0030_RS13655 or BCERE0030_RS13460 or BCERE0030_RS16365 or BCERE0030_RS08910 or BCERE0030_RS01025 or BCERE0030_RS03950 or BCERE0030_RS01010 or BCERE0030_RS05675 or BCERE0030_RS05715 or BCERE0030_RS16370 or BCERE0030_RS27655 or BCERE0030_RS09700 or BCERE0030_RS02935 or BCERE0030_RS01150 or BCERE0030_RS01155 or BCERE0030_RS16360) | -
L-alanyl-L-glutamine transport via ABC system | L-alanyl-L-glutamine [extracellular space] + ATP [cytosol] + H2O [cytosol] -> ADP [cytosol] + L-alanyl-L-glutamine [cytosol] + H+ [cytosol] + phosphate [cytosol] | several | - | (BCERE0030_RS05695 or BCERE0030_RS01005 or BCERE0030_RS01175 or BCERE0030_RS27675) or (BCERE0030_RS00995 or BCERE0030_RS03765 or BCERE0030_RS01165 or BCERE0030_RS05685 or BCERE0030_RS11280 or BCERE0030_RS27665 or BCERE0030_RS10725) or (BCERE0030_RS01170 or BCERE0030_RS27670 or BCERE0030_RS02955 or BCERE0030_RS01000 or BCERE0030_RS05690) or BCERE0030_RS29335 or (BCERE0030_RS16365 or BCERE0030_RS13655 or BCERE0030_RS13460 or BCERE0030_RS01010 or BCERE0030_RS05715 or BCERE0030_RS05675 or BCERE0030_RS01025 or BCERE0030_RS08910 or BCERE0030_RS03950 or BCERE0030_RS02935 or BCERE0030_RS01150 or BCERE0030_RS16370 or BCERE0030_RS09700 or BCERE0030_RS27655 or BCERE0030_RS01155 or BCERE0030_RS16360) | -
L-alanyl-L-glutamate transport via ABC system | L-alanyl-L-glutamate [extracellular space] + ATP [cytosol] + H2O [cytosol] -> ADP [cytosol] + L-alanyl-L-glutamate [cytosol] + H+ [cytosol] + phosphate [cytosol] | several | - | (BCERE0030_RS01175 or BCERE0030_RS27675 or BCERE0030_RS05695 or BCERE0030_RS01005) or (BCERE0030_RS00995 or BCERE0030_RS03765 or BCERE0030_RS10725 or BCERE0030_RS27665 or BCERE0030_RS05685 or BCERE0030_RS01165 or BCERE0030_RS11280) or (BCERE0030_RS05690 or BCERE0030_RS01170 or BCERE0030_RS27670 or BCERE0030_RS01000 or BCERE0030_RS02955) or BCERE0030_RS29335 or (BCERE0030_RS03950 or BCERE0030_RS08910 or BCERE0030_RS01025 or BCERE0030_RS05675 or BCERE0030_RS05715 or BCERE0030_RS01010 or BCERE0030_RS13460 or BCERE0030_RS13655 or BCERE0030_RS16365 or BCERE0030_RS16360 or BCERE0030_RS01155 or BCERE0030_RS09700 or BCERE0030_RS27655 or BCERE0030_RS16370 or BCERE0030_RS01150 or BCERE0030_RS02935) | -
L-alanylglycine transport via ABC system | L-alanylglycine [extracellular space] + ATP [cytosol] + H2O [cytosol] -> ADP [cytosol] + L-alanylglycine [cytosol] + H+ [cytosol] + phosphate [cytosol] | several | - | (BCERE0030_RS01175 or BCERE0030_RS27675 or BCERE0030_RS05695 or BCERE0030_RS01005) or (BCERE0030_RS03765 or BCERE0030_RS00995 or BCERE0030_RS27665 or BCERE0030_RS10725 or BCERE0030_RS11280 or BCERE0030_RS05685 or BCERE0030_RS01165) or (BCERE0030_RS27670 or BCERE0030_RS02955 or BCERE0030_RS01000 or BCERE0030_RS01170 or BCERE0030_RS05690) or BCERE0030_RS29335 or (BCERE0030_RS01010 or BCERE0030_RS05715 or BCERE0030_RS05675 or BCERE0030_RS03950 or BCERE0030_RS01025 or BCERE0030_RS08910 or BCERE0030_RS16365 or BCERE0030_RS13655 or BCERE0030_RS13460 or BCERE0030_RS01155 or BCERE0030_RS16360 or BCERE0030_RS02935 or BCERE0030_RS01150 or BCERE0030_RS16370 or BCERE0030_RS09700 or BCERE0030_RS27655) | -
L-alanyl-L-histidine transport via ABC system | L-alanyl-L-histidine [extracellular space] + ATP [cytosol] + H2O [cytosol] -> ADP [cytosol] + L-alanyl-L-histidine [cytosol] + H+ [cytosol] + phosphate [cytosol] | several | - | (BCERE0030_RS05695 or BCERE0030_RS01005 or BCERE0030_RS01175 or BCERE0030_RS27675) or (BCERE0030_RS01165 or BCERE0030_RS05685 or BCERE0030_RS11280 or BCERE0030_RS10725 or BCERE0030_RS27665 or BCERE0030_RS00995 or BCERE0030_RS03765) or (BCERE0030_RS27670 or BCERE0030_RS01000 or BCERE0030_RS02955 or BCERE0030_RS01170 or BCERE0030_RS05690) or BCERE0030_RS29335 or (BCERE0030_RS02935 or BCERE0030_RS01150 or BCERE0030_RS16370 or BCERE0030_RS09700 or BCERE0030_RS27655 or BCERE0030_RS01155 or BCERE0030_RS16360 or BCERE0030_RS16365 or BCERE0030_RS13655 or BCERE0030_RS13460 or BCERE0030_RS01010 or BCERE0030_RS05715 or BCERE0030_RS05675 or BCERE0030_RS08910 or BCERE0030_RS01025 or BCERE0030_RS03950) | -
L-alanyl-L-leucine transport via ABC system | L-alanyl-L-leucine [extracellular space] + ATP [cytosol] + H2O [cytosol] -> ADP [cytosol] + L-alanyl-L-leucine [cytosol] + H+ [cytosol] + phosphate [cytosol] | several | - | (BCERE0030_RS05695 or BCERE0030_RS01005 or BCERE0030_RS01175 or BCERE0030_RS27675) or (BCERE0030_RS00995 or BCERE0030_RS03765 or BCERE0030_RS01165 or BCERE0030_RS05685 or BCERE0030_RS11280 or BCERE0030_RS10725 or BCERE0030_RS27665) or (BCERE0030_RS05690 or BCERE0030_RS01000 or BCERE0030_RS27670 or BCERE0030_RS02955 or BCERE0030_RS01170) or BCERE0030_RS29335 or (BCERE0030_RS27655 or BCERE0030_RS09700 or BCERE0030_RS16370 or BCERE0030_RS01150 or BCERE0030_RS02935 or BCERE0030_RS16360 or BCERE0030_RS01155 or BCERE0030_RS13460 or BCERE0030_RS13655 or BCERE0030_RS16365 or BCERE0030_RS01025 or BCERE0030_RS08910 or BCERE0030_RS03950 or BCERE0030_RS05715 or BCERE0030_RS05675 or BCERE0030_RS01010) | -
L-alanyl-L-threonine transport via ABC system | L-alanyl-L-threonine [extracellular space] + ATP [cytosol] + H2O [cytosol] -> ADP [cytosol] + L-alanyl-L-threonine [cytosol] + H+ [cytosol] + phosphate [cytosol] | several | - | (BCERE0030_RS01005 or BCERE0030_RS05695 or BCERE0030_RS27675 or BCERE0030_RS01175) or (BCERE0030_RS03765 or BCERE0030_RS00995 or BCERE0030_RS11280 or BCERE0030_RS05685 or BCERE0030_RS01165 or BCERE0030_RS27665 or BCERE0030_RS10725) or (BCERE0030_RS05690 or BCERE0030_RS01170 or BCERE0030_RS02955 or BCERE0030_RS27670 or BCERE0030_RS01000) or BCERE0030_RS29335 or (BCERE0030_RS03950 or BCERE0030_RS08910 or BCERE0030_RS01025 or BCERE0030_RS05675 or BCERE0030_RS05715 or BCERE0030_RS01010 or BCERE0030_RS13460 or BCERE0030_RS13655 or BCERE0030_RS16365 or BCERE0030_RS16360 or BCERE0030_RS01155 or BCERE0030_RS27655 or BCERE0030_RS09700 or BCERE0030_RS16370 or BCERE0030_RS01150 or BCERE0030_RS02935) | -
L-alanine transport in via proton symport | L-alanine [extracellular space] + H+ [extracellular space] -> L-alanine [cytosol] + H+ [cytosol] | several | - | - | -
Alanine-Sodium symporter | L-alanine [extracellular space] + Sodium [extracellular space] <-> L-alanine [cytosol] + Sodium [cytosol] | several | - | BCERE0030_RS13325 or BCERE0030_RS23820 or BCERE0030_RS23815 or BCERE0030_RS23630 or BCERE0030_RS02860 | -
arbutin transport via PEP:Pyr PTS | Arbutin [extracellular space] + Phosphoenolpyruvate [cytosol] -> Arbutin 6-phosphate [cytosol] + Pyruvate [cytosol] | several | - | BCERE0030_RS18710 and BCERE0030_RS17520 and unknown gene and BCERE0030_RS17520 and BCERE0030_RS17520 | -
L-arabinose transport via ABC system | L-arabinose [extracellular space] + ATP [cytosol] + H2O [cytosol] -> ADP [cytosol] + L-arabinose [cytosol] + H+ [cytosol] + phosphate [cytosol] | several | 3.6.3.17 | BCERE0030_RS14220 | -
L arginine transport in via proton symport | L-arginine [extracellular space] + H+ [extracellular space] -> L-arginine [cytosol] + H+ [cytosol] | several | - | BCERE0030_RS27480 or BCERE0030_RS02150 or BCERE0030_RS02885 or BCERE0030_RS03190 | -
Y+Lat2 Utilized Transport | L-arginine [extracellular space] + Ornithine [cytosol] <-> L-arginine [cytosol] + Ornithine [extracellular space] | several | - | BCERE0030_RS10780 or BCERE0030_RS04310 or BCERE0030_RS08270 or BCERE0030_RS24250 or BCERE0030_RS27225 | -
arsenobetaine transport in via ABC system | Arsenobetaine [extracellular space] + ATP [cytosol] + H2O [cytosol] -> ADP [cytosol] + Arsenobetaine [cytosol] + H+ [cytosol] + phosphate [cytosol] | several | - | BCERE0030_RS13140 and (BCERE0030_RS10770 or BCERE0030_RS13135) and BCERE0030_RS13130 | -
arsenobetaine transport in via proton symport | Arsenobetaine [extracellular space] + H+ [extracellular space] <-> Arsenobetaine [cytosol] + H+ [cytosol] | several | - | BCERE0030_RS02425 or BCERE0030_RS24430 | -
L-asparagine reversible transport via proton symport | L-asparagine [extracellular space] + H+ [extracellular space] <-> L-asparagine [cytosol] + H+ [cytosol] | several | - | - | -
arsenite transport via diffusion | arsenite [extracellular space] <-> arsenite [cytosol] | several | - | BCERE0030_RS15650 or BCERE0030_RS23095 or BCERE0030_RS24495 | -
Arsenate transport via permease | arsenate [extracellular space] <-> arsenate [cytosol] | several | - | BCERE0030_RS24495 or BCERE0030_RS23095 or BCERE0030_RS15650 | -
L-aspartate reversible transport via proton symport | L-aspartate [extracellular space] + H+ [extracellular space] <-> L-aspartate [cytosol] + H+ [cytosol] | several | - | BCERE0030_RS06935 | -
Transport of (R)-3-hydroxybutanoate [extraorganism-cytosol](passive) | (R)-3-hydroxybutyrate [extracellular space] <-> (R)-3-hydroxybutyrate [cytosol] | several | - | BCERE0030_RS10505 or BCERE0030_RS13840 | -
R R butanediol transport inout via diffusion reversible | R R 2 3 Butanediol [cytosol] <-> R R 2 3 Butanediol [extracellular space] | several | - | - | -
Biotin transport via ABC system | ATP [cytosol] + Biotin [extracellular space] + H2O [cytosol] -> ADP [cytosol] + Biotin [cytosol] + H+ [cytosol] + phosphate [cytosol] | several | - | BCERE0030_RS23125 or BCERE0030_RS16785 | -
butanesulfonate transport via ABC system | ATP [cytosol] + butanesulfonate [extracellular space] + H2O [cytosol] -> ADP [cytosol] + butanesulfonate [cytosol] + H+ [cytosol] + phosphate [cytosol] | several | - | BCERE0030_RS14080 and BCERE0030_RS14070 and BCERE0030_RS14075 | -
Butyrate Transport via Proton Symport, Reversible | Butyrate [extracellular space] + H+ [extracellular space] <-> Butyrate [cytosol] + H+ [cytosol] | several | - | BCERE0030_RS15190 | -
Benzamide transport via proton symport | Benzamide [extracellular space] + H+ [extracellular space] <-> Benzamide [cytosol] + H+ [cytosol] | several | - | - | -
beta-glucuronidase reaction product export Benzoate | benzoate [cytosol] -> benzoate [extracellular space] | several | - | - | -
Calcium transport via proton antiport, irreversible | calcium(2+) [extracellular space] + H+ [cytosol] -> calcium(2+) [cytosol] + H+ [extracellular space] | several | - | BCERE0030_RS02085 | -
cadmium transport out via ABC system | ATP [cytosol] + Cadmium [cytosol] + H2O [cytosol] -> ADP [cytosol] + Cadmium [extracellular space] + H+ [cytosol] + phosphate [cytosol] | several | 3.6.3.3, 3.6.3.46 | BCERE0030_RS17180 or BCERE0030_RS02040 | -
cadmium transport out via antiport, reversible | Cadmium [cytosol] + H+ [extracellular space] + potassium [extracellular space] <-> Cadmium [extracellular space] + H+ [cytosol] + potassium [cytosol] | several | - | BCERE0030_RS08410 | -
potassium transport via uniport reversible (facilitated diffusion) | potassium [extracellular space] <-> potassium [cytosol] | several | - | - | -
potassium proton antiporter irreversible | H+ [extracellular space] + potassium [cytosol] -> H+ [cytosol] + potassium [extracellular space] | several | - | BCERE0030_RS06295 or BCERE0030_RS18335 | -
H+/K+ Gastric/Non-Gastric P-ATPase And ABC ATPase | ATP [cytosol] + H2O [cytosol] + potassium [extracellular space] -> ADP [cytosol] + H+ [extracellular space] + potassium [cytosol] + phosphate [cytosol] | several | 3.6.3.10, 3.6.3.12 | BCERE0030_RS03455 or BCERE0030_RS03450 or BCERE0030_RS03460 | -
Zinc transport out via antiport | H+ [extracellular space] + potassium [extracellular space] + Zinc [cytosol] <-> H+ [cytosol] + potassium [cytosol] + Zinc [extracellular space] | several | - | BCERE0030_RS08410 | -
zinc transport via ABC system | ATP [cytosol] + H2O [cytosol] + Zinc [extracellular space] -> ADP [cytosol] + H+ [cytosol] + phosphate [cytosol] + Zinc [cytosol] | several | 3.6.3.5 | BCERE0030_RS20075 and BCERE0030_RS20080 and BCERE0030_RS09675 | -
cellobiose transport via PEPPyr PTS | cellobiose [extracellular space] + Phosphoenolpyruvate [cytosol] -> 6-Phospho-beta-D-glucosyl-(1,4)-D-glucose [cytosol] + Pyruvate [cytosol] | several | - | ((BCERE0030_RS24285 or BCERE0030_RS03715 or BCERE0030_RS24550 or BCERE0030_RS14350) and (BCERE0030_RS03705 or BCERE0030_RS24290 or BCERE0030_RS14355 or BCERE0030_RS24555)) or (BCERE0030_RS03710 or BCERE0030_RS24545 or BCERE0030_RS24280 or BCERE0030_RS14335) | -
L-cysteinylglycine transport via ABC system | ATP [cytosol] + L-cysteinylglycine [extracellular space] + H2O [cytosol] -> ADP [cytosol] + L-cysteinylglycine [cytosol] + H+ [cytosol] + phosphate [cytosol] | several | - | (BCERE0030_RS27675 or BCERE0030_RS01175 or BCERE0030_RS01005 or BCERE0030_RS05695) or (BCERE0030_RS00995 or BCERE0030_RS03765 or BCERE0030_RS27665 or BCERE0030_RS10725 or BCERE0030_RS05685 or BCERE0030_RS01165 or BCERE0030_RS11280) or (BCERE0030_RS27670 or BCERE0030_RS01000 or BCERE0030_RS02955 or BCERE0030_RS01170 or BCERE0030_RS05690) or BCERE0030_RS29335 or (BCERE0030_RS01155 or BCERE0030_RS16360 or BCERE0030_RS16370 or BCERE0030_RS27655 or BCERE0030_RS09700 or BCERE0030_RS02935 or BCERE0030_RS01150 or BCERE0030_RS03950 or BCERE0030_RS08910 or BCERE0030_RS01025 or BCERE0030_RS01010 or BCERE0030_RS05715 or BCERE0030_RS05675 or BCERE0030_RS13655 or BCERE0030_RS13460 or BCERE0030_RS16365) | -
choline transport via proton symport, reversible | Choline [extracellular space] + H+ [extracellular space] <-> Choline [cytosol] + H+ [cytosol] | several | - | BCERE0030_RS25540 | -
citrate transport in via proton symport | Citrate [extracellular space] + H+ [extracellular space] -> Citrate [cytosol] + H+ [cytosol] | several | - | - | -
CO2 Transporter via Diffusion | CO2 [extracellular space] <-> CO2 [cytosol] | several | - | - | -
cobalt transport in/out via permease (no H+) | Co2+ [cytosol] <-> Co2+ [extracellular space] | several | - | BCERE0030_RS09745 or BCERE0030_RS19010 | -
Crotono-betaine ABC transport | ATP [cytosol] + crotonobetaine [extracellular space] + H2O [cytosol] -> ADP [cytosol] + crotonobetaine [cytosol] + H+ [cytosol] + phosphate [cytosol] | several | - | BCERE0030_RS13130 and (BCERE0030_RS10770 or BCERE0030_RS13135) and BCERE0030_RS13140 | -
L-cysteine reversible transport via proton symport | L-cysteine [extracellular space] + H+ [extracellular space] <-> L-cysteine [cytosol] + H+ [cytosol] | several | - | - | -
D-Alanine Transport via Proton Symport | D-alanine [extracellular space] + H+ [extracellular space] <-> D-alanine [cytosol] + H+ [cytosol] | several | - | BCERE0030_RS03135 or (BCERE0030_RS03135 and unknown gene) | -
Dextrin uptake via ABC transporter | ATP [cytosol] + Dextrin [extracellular space] + H2O [cytosol] -> ADP [cytosol] + Dextrin [cytosol] + H+ [cytosol] + phosphate [cytosol] | several | - | - | -
Gemcitabine (2,2-difluorodeoxycytidine) Purine nucleoside ABC transporter | ATP [cytosol] + Gemcitabine [extracellular space] + H2O [cytosol] -> ADP [cytosol] + Gemcitabine [cytosol] + H+ [cytosol] + phosphate [cytosol] | several | - | - | -
2,2-Difluorodeoxyuridine export | 2,2-Difluorodeoxyuridine [cytosol] -> 2,2-Difluorodeoxyuridine [extracellular space] | several | - | - | -
Deoxyribose transport via ABC system | ATP [cytosol] + 2-deoxy-D-ribose [extracellular space] + H2O [cytosol] -> ADP [cytosol] + 2-deoxy-D-ribose [cytosol] + H+ [cytosol] + phosphate [cytosol] | several | - | BCERE0030_RS03000 and (BCERE0030_RS03500 or BCERE0030_RS02990) and BCERE0030_RS02985 and (BCERE0030_RS03495 or BCERE0030_RS02995) | -
d_Serine transport via proton symport | H+ [extracellular space] + D-serine [extracellular space] <-> H+ [cytosol] + D-serine [cytosol] | several | - | BCERE0030_RS03135 | -
D-Lactate Transport via Proton Symport | H+ [extracellular space] + D-lactate [extracellular space] <-> H+ [cytosol] + D-lactate [cytosol] | several | - | - | -
ethanesulfonate transport via ABC system | ATP [cytosol] + ethanesulfonate [extracellular space] + H2O [cytosol] -> ADP [cytosol] + ethanesulfonate [cytosol] + H+ [cytosol] + phosphate [cytosol] | several | - | BCERE0030_RS14070 and BCERE0030_RS14080 and BCERE0030_RS14075 | -
ethanol reversible transport via proton symport | Ethanol [extracellular space] + H+ [extracellular space] <-> Ethanol [cytosol] + H+ [cytosol] | several | - | - | -
5-fluorocytosine transport via Faciliated Diffusion | 5-Fluorocytosine [extracellular space] <-> 5-Fluorocytosine [cytosol] | several | - | 526994.3.2601.peg | -
iron (II) transport via ABC system | ATP [cytosol] + Fe2+ [extracellular space] + H2O [cytosol] -> ADP [cytosol] + Fe2+ [cytosol] + H+ [cytosol] + phosphate [cytosol] | several | - | BCERE0030_RS22630 or BCERE0030_RS03230 or BCERE0030_RS03235 | -
iron (III) transport via ABC system | ATP [cytosol] + Fe3+ [extracellular space] + H2O [cytosol] -> ADP [cytosol] + Fe3+ [cytosol] + H+ [cytosol] + phosphate [cytosol] | several | 3.6.3.30 | - | -
Ferrichrome transport via ABC module | ATP [cytosol] + Ferrichrome [extracellular space] + H2O [cytosol] -> ADP [cytosol] + Ferrichrome [cytosol] + H+ [cytosol] + phosphate [cytosol] | several | - | unknown genes and (BCERE0030_RS25285 or BCERE0030_RS01725 or BCERE0030_RS16185) | -
iron (III) dicitrate transport via ABC system | ATP [cytosol] + 2 Citrate [extracellular space] + Fe3+ [extracellular space] + H2O [cytosol] -> ADP [cytosol] + 2 Citrate [cytosol] + Fe3+ [cytosol] + H+ [cytosol] + phosphate [cytosol] | several | - | BCERE0030_RS16190 or BCERE0030_RS10675 | -
Folate Transport via Proton Symport | Folate [extracellular space] + H+ [extracellular space] <-> Folate [cytosol] + H+ [cytosol] | several | - | - | -
formate transport in via proton symport | Formate [extracellular space] + H+ [extracellular space] <-> Formate [cytosol] + H+ [cytosol] | several | - | BCERE0030_RS26405 or BCERE0030_RS17195 | -
D-fructose transport via PEP:Pyr PTS | D-Fructose [extracellular space] + Phosphoenolpyruvate [cytosol] -> D-Fructose 1-phosphate [cytosol] + Pyruvate [cytosol] | several | - | BCERE0030_RS18710 and BCERE0030_RS17245 and BCERE0030_RS17245 and unknown gene and BCERE0030_RS17245 | -
Transport of D-Fructose via Uniport | D-Fructose [extracellular space] <-> D-Fructose [cytosol] | several | - | - | -
Galactitol transport via PEP:Pyr PTS | galactitol [extracellular space] + Phosphoenolpyruvate [cytosol] -> Galactitol 1-phosphate [cytosol] + Pyruvate [cytosol] | several | - | unknown gene and BCERE0030_RS18710 and unknown genes | -
D-glucosamine transport via PEP:Pyr PTS | D-Glucosamine [extracellular space] + Phosphoenolpyruvate [cytosol] -> D-Glucosamine 6-phosphate [cytosol] + Pyruvate [cytosol] | several | - | BCERE0030_RS18710 and unknown gene | -
gbbtn[c] ABC transport | ATP [cytosol] + gamma-butyrobetaine [extracellular space] + H2O [cytosol] -> ADP [cytosol] + gamma-butyrobetaine [cytosol] + H+ [cytosol] + phosphate [cytosol] | several | - | BCERE0030_RS13130 and BCERE0030_RS13140 and (BCERE0030_RS13135 or BCERE0030_RS10770) | -
Glycoaldehydye reversible transport | glycolaldehyde [extracellular space] <-> glycolaldehyde [cytosol] | several | - | - | -
D-gluconate transport via proton symport, reversible | D-gluconate [extracellular space] + H+ [extracellular space] <-> D-gluconate [cytosol] + H+ [cytosol] | several | - | BCERE0030_RS10740 | -
D-glucose transport via ABC system | ATP [cytosol] + D-glucose [extracellular space] + H2O [cytosol] -> ADP [cytosol] + D-glucose [cytosol] + H+ [cytosol] + phosphate [cytosol] | several | 3.6.3.17 | BCERE0030_RS14220 | -
D-glucose transport via PEP:Pyr PTS | D-glucose [extracellular space] + Phosphoenolpyruvate [cytosol] -> D-Glucose 6-phosphate [cytosol] + Pyruvate [cytosol] | several | - | unknown genes and BCERE0030_RS24960) or (unknown gene and BCERE0030_RS24960 and BCERE0030_RS18710 and unknown genes or (BCERE0030_RS01845 and BCERE0030_RS01845) | -
L-glutamine transport via ABC system | ATP [cytosol] + L-glutamine [extracellular space] + H2O [cytosol] -> ADP [cytosol] + L-glutamine [cytosol] + H+ [cytosol] + phosphate [cytosol] | several | 3.6.3.21 | (BCERE0030_RS27200 or BCERE0030_RS02865) and (BCERE0030_RS02880 or BCERE0030_RS02875) and BCERE0030_RS02870 | -
L-glutamate transport via proton symport, reversible | L-glutamate [extracellular space] + H+ [extracellular space] <-> L-glutamate [cytosol] + H+ [cytosol] | several | - | BCERE0030_RS06725 or BCERE0030_RS06935 | -
Glycyl-L-asparagine transport via ABC system | ATP [cytosol] + Glycyl-L-asparagine [extracellular space] + H2O [cytosol] -> ADP [cytosol] + Glycyl-L-asparagine [cytosol] + H+ [cytosol] + phosphate [cytosol] | several | - | (BCERE0030_RS27675 or BCERE0030_RS01175 or BCERE0030_RS01005 or BCERE0030_RS05695) or (BCERE0030_RS00995 or BCERE0030_RS03765 or BCERE0030_RS05685 or BCERE0030_RS01165 or BCERE0030_RS11280 or BCERE0030_RS27665 or BCERE0030_RS10725) or (BCERE0030_RS05690 or BCERE0030_RS01000 or BCERE0030_RS27670 or BCERE0030_RS02955 or BCERE0030_RS01170) or BCERE0030_RS29335 or (BCERE0030_RS16370 or BCERE0030_RS09700 or BCERE0030_RS27655 or BCERE0030_RS02935 or BCERE0030_RS01150 or BCERE0030_RS01155 or BCERE0030_RS16360 or BCERE0030_RS13655 or BCERE0030_RS13460 or BCERE0030_RS16365 or BCERE0030_RS03950 or BCERE0030_RS01025 or BCERE0030_RS08910 or BCERE0030_RS01010 or BCERE0030_RS05675 or BCERE0030_RS05715) | -
Glycyl-L-aspartate transport via ABC system | ATP [cytosol] + Glycyl-L-aspartate [extracellular space] + H2O [cytosol] -> ADP [cytosol] + Glycyl-L-aspartate [cytosol] + H+ [cytosol] + phosphate [cytosol] | several | - | (BCERE0030_RS05695 or BCERE0030_RS01005 or BCERE0030_RS01175 or BCERE0030_RS27675) or (BCERE0030_RS03765 or BCERE0030_RS00995 or BCERE0030_RS10725 or BCERE0030_RS27665 or BCERE0030_RS11280 or BCERE0030_RS01165 or BCERE0030_RS05685) or (BCERE0030_RS02955 or BCERE0030_RS27670 or BCERE0030_RS01000 or BCERE0030_RS01170 or BCERE0030_RS05690) or BCERE0030_RS29335 or (BCERE0030_RS16365 or BCERE0030_RS13460 or BCERE0030_RS13655 or BCERE0030_RS05715 or BCERE0030_RS05675 or BCERE0030_RS01010 or BCERE0030_RS03950 or BCERE0030_RS08910 or BCERE0030_RS01025 or BCERE0030_RS01150 or BCERE0030_RS02935 or BCERE0030_RS27655 or BCERE0030_RS09700 or BCERE0030_RS16370 or BCERE0030_RS16360 or BCERE0030_RS01155) | -
Glycine betaine transport via ABC system | ATP [cytosol] + glycine betaine [extracellular space] + H2O [cytosol] -> ADP [cytosol] + glycine betaine [cytosol] + H+ [cytosol] + phosphate [cytosol] | several | - | (BCERE0030_RS13140 and (BCERE0030_RS13135 or BCERE0030_RS10770) and BCERE0030_RS13130) or (BCERE0030_RS10770 or BCERE0030_RS13135) | -
Glycine betaine transport via proton symport, reversible | glycine betaine [extracellular space] + H+ [extracellular space] <-> glycine betaine [cytosol] + H+ [cytosol] | several | - | BCERE0030_RS24430 or BCERE0030_RS02425 | -
sn-Glycerol 3-phosphate transport via ABC system | ATP [cytosol] + Glycerol 3-phosphate [extracellular space] + H2O [cytosol] -> ADP [cytosol] + Glycerol 3-phosphate [cytosol] + H+ [cytosol] + phosphate [cytosol] | several | 3.6.3.20 | BCERE0030_RS02485 or (BCERE0030_RS14205 or BCERE0030_RS02500) or (BCERE0030_RS02495 or BCERE0030_RS14200) or BCERE0030_RS02490 | -
glycerol-3-phosphate transport in via proton symport irreversible | Glycerol 3-phosphate [extracellular space] + H+ [extracellular space] -> Glycerol 3-phosphate [cytosol] + H+ [cytosol] | several | - | BCERE0030_RS02960 | -
Gly-Cys ABC transporter | ATP [cytosol] + Gly-Cys [extracellular space] + H2O [cytosol] -> ADP [cytosol] + Gly-Cys [cytosol] + H+ [cytosol] + phosphate [cytosol] | several | - | (BCERE0030_RS01005 or BCERE0030_RS05695 or BCERE0030_RS27675 or BCERE0030_RS01175) or (BCERE0030_RS10725 or BCERE0030_RS27665 or BCERE0030_RS05685 or BCERE0030_RS01165 or BCERE0030_RS11280 or BCERE0030_RS00995 or BCERE0030_RS03765) or (BCERE0030_RS05690 or BCERE0030_RS02955 or BCERE0030_RS27670 or BCERE0030_RS01000 or BCERE0030_RS01170) or BCERE0030_RS29335 or (BCERE0030_RS01155 or BCERE0030_RS16360 or BCERE0030_RS16370 or BCERE0030_RS27655 or BCERE0030_RS09700 or BCERE0030_RS02935 or BCERE0030_RS01150 or BCERE0030_RS03950 or BCERE0030_RS08910 or BCERE0030_RS01025 or BCERE0030_RS01010 or BCERE0030_RS05675 or BCERE0030_RS05715 or BCERE0030_RS13655 or BCERE0030_RS13460 or BCERE0030_RS16365) | -